Path2Models BMID000000141839: Aminoacyl-tRNA biosynthesis
Organism: Escherichia coli O6:K15:H31 (strain 536 / UPEC)
23 reactions and 52 genes.
The model assigns no subsystems; reactions are grouped by the KEGG pathway of their KEGG reaction, so a group may be only a fragment of its pathway. Arrows are two-way because the pipeline did not curate directions.

reaction | equation | compartment | EC | gene rule | PMID
selenophosphate:L-seryl-tRNASec selenium transferase | H(+) + phosphate + L-selenocysteinyl-tRNA(Sec) <=> selenophosphate + L-seryl-tRNA(Sec) | intracellular | 2.9.1.1 | ECP_3693 or MetaCyc_GIY5_3722_MONOMER | -
L-serine:tRNASec ligase (AMP-forming) | H(+) + ATP + L-serine + tRNA(Sec) <=> diphosphate(3-) + AMP + L-seryl-tRNA(Sec) | intracellular | 6.1.1.11 | ECP_0907 or MetaCyc_GIY5_912_MONOMER | -
L-glutamate:tRNA(Glu) ligase (AMP-forming) | ATP + L-glutamate + tRNA(Glu) <=> diphosphate(3-) + AMP + L-glutamyl-tRNA(Glu) | intracellular | 6.1.1.17, 6.1.1.24 | ECP_2422 or MetaCyc_GIY5_152_MONOMER or MetaCyc_GIY5_2436_MONOMER | -
L-Isoleucine:tRNA(Ile) ligase (AMP-forming) | H(+) + diphosphate(3-) + AMP + L-isoleucyl-tRNA(Ile) <=> L-isoleucine zwitterion + ATP + tRNA(Ile) | intracellular | 6.1.1.5 | ECP_0024 or MetaCyc_GIY5_23_MONOMER | -
L-Asparagine:tRNA(Asn) ligase (AMP-forming) | H(+) + diphosphate(3-) + AMP + Asn-tRNA(Asn) <=> L-asparagine zwitterion + ATP + tRNA(Asn) | intracellular | 6.1.1.22 | ECP_0941 or MetaCyc_GIY5_946_MONOMER | -
L-Histidine:tRNA(His) ligase (AMP-forming) | H(+) + diphosphate(3-) + AMP + L-histidyl-tRNA(His) <=> L-histidine zwitterion + ATP + tRNA(His) | intracellular | 6.1.1.21 | ECP_2519 or MetaCyc_GIY5_2532_MONOMER | -
L-Phenylalanine:tRNA(Ala) ligase (AMP-forming) | H(+) + diphosphate(3-) + AMP + L-phenylalanyl-tRNA(Phe) <=> ATP + tRNA(Phe) + L-phenylalanine | intracellular | 6.1.1.20 | ECP_1661 or ECP_1662 or MetaCyc_GIY5_1668_MONOMER or MetaCyc_GIY5_1669_MONOMER | -
L-Arginine:tRNA(Arg) ligase (AMP-forming) | 2 H(+) + diphosphate(3-) + AMP + Arg-tRNA(Arg) <=> ATP + L-argininium(1+) + tRNA(Arg) | intracellular | 6.1.1.19 | ECP_1822 or MetaCyc_GIY5_1828_MONOMER | -
L-Glutamine:tRNA(Gln) ligase (AMP-forming) | H(+) + diphosphate(3-) + AMP + Gln-tRNA(Gln) <=> ATP + L-glutamine zwitterion + tRNA(Gln) | intracellular | 6.1.1.18 | ECP_0700 or MetaCyc_GIY5_704_MONOMER | -
L-Cysteine:tRNA(Cys) ligase (AMP-forming) | H(+) + ATP + L-cysteine zwitterion + tRNA(Cys) <=> diphosphate(3-) + AMP + L-cysteinyl-tRNA(Cys) | intracellular | 6.1.1.16 | ECP_0587 or MetaCyc_GIY5_588_MONOMER | -
glycine:tRNA(Gly) ligase (AMP-forming) | H(+) + diphosphate(3-) + AMP + glycyl-tRNA(Gly) <=> glycine + ATP + tRNA(Gly) | intracellular | 6.1.1.14 | ECP_3661 or ECP_3662 or MetaCyc_GIY5_3690_MONOMER or MetaCyc_GIY5_3691_MONOMER | -
L-Aspartate:tRNA(Asp) ligase (AMP-forming) | ATP + L-aspartate(1-) + tRNA(Asp) <=> diphosphate(3-) + AMP + L-aspartyl-tRNA(Asn) | intracellular | 6.1.1.12, 6.1.1.23 | ECP_1810 or MetaCyc_GIY5_1816_MONOMER | -
L-Serine:tRNA(Ser) ligase (AMP-forming) | H(+) + diphosphate(3-) + AMP + L-seryl-tRNA(Ser) <=> ATP + L-serine + tRNA(Ser) | intracellular | 6.1.1.11 | ECP_0907 or MetaCyc_GIY5_912_MONOMER | -
L-Methionine:tRNAMet ligase (AMP-forming) | H(+) + diphosphate(3-) + AMP + Met-tRNA(Met) <=> ATP + L-methionine zwitterion + tRNA(Met) | intracellular | 6.1.1.10 | ECP_2152 or MetaCyc_GIY5_2164_MONOMER | -
L-Valine:tRNAVal ligase (AMP-forming) | H(+) + diphosphate(3-) + AMP + L-valyl-tRNA(Val) <=> L-valine zwitterion + ATP + tRNA(Val) | intracellular | 6.1.1.9 | ECP_4507 or MetaCyc_GIY5_4549_MONOMER | -
L-Alanine:tRNA(Ala) ligase (AMP-forming) | H(+) + diphosphate(3-) + AMP + Ala-tRNA(Ala) <=> ATP + L-alanine zwitterion + tRNA(Ala) | intracellular | 6.1.1.7 | ECP_2657 or MetaCyc_GIY5_2679_MONOMER | -
L-Lysine:tRNALys ligase (AMP-forming) | H(+) + ATP + L-lysinium(1+) + MNXM95609 <=> diphosphate(3-) + AMP + L-lysyl-tRNA(Lys) | intracellular | 6.1.1.6 | ECP_0325 or ECP_2883 or ECP_4373 or ECP_4401 or MetaCyc_GIY5_326_MONOMER or MetaCyc_GIY5_2905_MONOMER or MetaCyc_GIY5_4414_MONOMER or MetaCyc_GIY5_4443_MONOMER | -
L-Leucine:tRNA(Leu) ligase (AMP-forming) | H(+) + diphosphate(3-) + AMP + Leu-tRNA(Leu) <=> L-leucine zwitterion + ATP + tRNA(Leu) | intracellular | 6.1.1.4 | ECP_0672 or MetaCyc_GIY5_673_MONOMER | -
L-Threonine:tRNA(Thr) ligase (AMP-forming) | H(+) + diphosphate(3-) + AMP + L-threonyl-tRNA(Thr) <=> L-threonine zwitterion + ATP + tRNA(Thr) | intracellular | 6.1.1.3 | ECP_1666 or MetaCyc_GIY5_1673_MONOMER | -
L-Tryptophan -tRNA(Trp) ligase (AMP-forming) | H(+) + diphosphate(3-) + AMP + L-tryptophyl-tRNA(Trp) <=> ATP + tRNA(Trp) + L-tryptophan zwitterion | intracellular | 6.1.1.2 | ECP_3469 or MetaCyc_GIY5_3499_MONOMER | -
L-proline:tRNA(Pro) ligase (AMP-forming) | H(+) + diphosphate(3-) + AMP + L-prolyl-tRNA(Pro) <=> L-proline + ATP + tRNA(Pro) | intracellular | 6.1.1.15 | ECP_0204 or MetaCyc_GIY5_202_MONOMER | -
L-Tyrosine:tRNA(Tyr) ligase (AMP-forming) | H(+) + diphosphate(3-) + AMP + L-tyrosyl-tRNA(Tyr) <=> ATP + L-tyrosine zwitterion + tRNA(Tyr) | intracellular | 6.1.1.1 | - | -
10-Formyltetrahydrofolate:L-methionyl-tRNA N-formyltransferase | (6S)-5,6,7,8-tetrahydrofolate + N-formylmethionyl-tRNA(fMet) <=> 10-formyltetrahydrofolate(2-) + Met-tRNA(Met) | intracellular | 2.1.2.9 | ECP_3375 | -